A KEGG organism pathway
Organism: Crossiella sp. CA-258035 (Prokaryotes > Bacteria > Actinomycetota > Crossiella) (part 10 of 10)
Genes are placed on KEGG's reference pathway by orthology. The organism may not use every step.

Further reactions:
- Deoxycytidine <=> dCMP. dCMP + H2O <=> Deoxycytidine + Orthophosphate (R01664, EC 3.1.3.5). Catalysed by 5'-nucleotidase: N8J89_00950; 5'-nucleotidase: N8J89_02630; 5'/3'-nucleotidase: N8J89_22905.
- Pyridoxal <=> Pyridoxine. Pyridoxine + NADP+ <=> Pyridoxal + NADPH + H+ (R01708, EC 1.1.1.65). Catalysed by pyridoxine 4-dehydrogenase: N8J89_10520, N8J89_12945, N8J89_31525.
- Pyridoxal <=> Pyridoxamine. Pyridoxamine + H2O + Oxygen <=> Pyridoxal + Ammonia + Hydrogen peroxide (R01710, EC 1.4.3.5). Catalysed by pyridoxamine 5'-phosphate oxidase: pdxH.
- Pyridoxal <=> Pyridoxine. Pyridoxine + Oxygen <=> Pyridoxal + Hydrogen peroxide (R01711, EC 1.4.3.5). Catalysed by pyridoxamine 5'-phosphate oxidase: pdxH.
- (R)-S-Lactoylglutathione <=> (R)-Lactate. (R)-S-Lactoylglutathione + H2O <=> Glutathione + (R)-Lactate (R01736, EC 3.1.2.6). Catalysed by hydroxyacylglutathione hydrolase: N8J89_28935.
- D-Glucosamine <=> D-Glucosaminide. D-Glucosamine + D-Glucosaminide <=> D-Glucosaminide + H2O (R01966, EC 3.2.1.165). Catalysed by exo-1,4-beta-D-glucosaminidase: N8J89_40265, N8J89_40270.
- O-Acetyl-L-homoserine <=> L-Homocysteine. O-Acetyl-L-homoserine + Thiosulfate + Thioredoxin + H+ <=> L-Homocysteine + Sulfite + Thioredoxin disulfide + Acetate (R02026). Catalysed by cystathionine gamma-synthase: N8J89_37260.
- Imidazole-4-acetaldehyde <=> Imidazole-4-acetate. Imidazole-4-acetaldehyde + NAD+ + H2O <=> Imidazole-4-acetate + NADH + H+ (R04065, EC 1.2.1.3). Catalysed by aldehyde dehydrogenase (NAD+): N8J89_04220, N8J89_13260.
- Mannitol <=> D-Mannitol 1-phosphate. D-Mannitol 1-phosphate + H2O <=> Mannitol + Orthophosphate (R02167, EC 3.1.3.22). Catalysed by mannitol-1-/sugar-/sorbitol-6-phosphatase: N8J89_11985, N8J89_18750.
- Nicotinamide-beta-riboside <=> Nicotinamide. Nicotinamide-beta-riboside + Orthophosphate <=> Nicotinamide + alpha-D-Ribose 1-phosphate (R02294, EC 2.4.2.1). Catalysed by purine-nucleoside phosphorylase: N8J89_04275.
- Nicotinamide-beta-riboside <=> Nicotinamide D-ribonucleotide. Nicotinamide D-ribonucleotide + H2O <=> Nicotinamide-beta-riboside + Orthophosphate (R02323, EC 3.1.3.5). Catalysed by 5'-nucleotidase: N8J89_00950; 5'-nucleotidase: N8J89_02630; 5'/3'-nucleotidase: N8J89_22905.
- Nicotinamide D-ribonucleotide <=> NAD+. NAD+ + H2O <=> AMP + Nicotinamide D-ribonucleotide (R00103, EC 3.6.1.22). Catalysed by NAD+ diphosphatase: nudC.
- Nicotinamide D-ribonucleotide <=> NAD+. ATP + Nicotinamide D-ribonucleotide <=> Diphosphate + NAD+ (R00137, EC 2.7.7.18). Catalysed by nicotinate-nucleotide adenylyltransferase: nadD.
- Nicotinamide D-ribonucleotide <=> Nicotinate D-ribonucleotide. Nicotinamide D-ribonucleotide + H2O <=> Nicotinate D-ribonucleotide + Ammonia (R02322, EC 3.5.1.42). Catalysed by nicotinamide-nucleotide amidase: N8J89_32970.
- L-Rhamnose <=> L-Rhamnulose (R02437, EC 5.3.1.14). Catalysed by L-rhamnose isomerase / sugar isomerase: rhaI (N8J89_25245).
- L-Rhamnulose <=> L-Rhamnulose 1-phosphate. ATP + L-Rhamnulose <=> ADP + L-Rhamnulose 1-phosphate (R03014, EC 2.7.1.5). Catalysed by rhamnulokinase: N8J89_25255.
- Deoxycytidine <=> Deoxyuridine. Deoxycytidine + H2O <=> Deoxyuridine + Ammonia (R02485, EC 3.5.4.5). Catalysed by cytidine deaminase: N8J89_04155.
- Deoxyuridine <=> dUMP. ATP + Deoxyuridine <=> ADP + dUMP (R02099, EC 2.7.1.21). Catalysed by thymidine kinase: N8J89_23630.
- Deoxyuridine <=> dUMP. dUMP + H2O <=> Deoxyuridine + Orthophosphate (R02102, EC 3.1.3.5). Catalysed by 5'-nucleotidase: N8J89_00950; 5'-nucleotidase: N8J89_02630; 5'/3'-nucleotidase: N8J89_22905.
- Deoxyuridine <=> Uracil. Deoxyuridine + Orthophosphate <=> Uracil + 2-Deoxy-D-ribose 1-phosphate (R02484, EC 2.4.2.4, 2.4.2.1). Catalysed by thymidine phosphorylase: N8J89_04160; purine-nucleoside phosphorylase: N8J89_04275.
- beta-D-Fructose 6-phosphate <=> alpha-D-Glucose 6-phosphate. alpha-D-Glucose 6-phosphate <=> beta-D-Fructose 6-phosphate (R02740, EC 5.3.1.9). Catalysed by glucose-6-phosphate isomerase: N8J89_14280.
- 2-Deoxy-D-ribose 5-phosphate <=> D-Glyceraldehyde 3-phosphate. 2-Deoxy-D-ribose 5-phosphate <=> D-Glyceraldehyde 3-phosphate + Acetaldehyde (R01066, EC 4.1.2.4). Catalysed by deoxyribose-phosphate aldolase: deoC (N8J89_04225).
- 2-Deoxy-D-ribose 5-phosphate <=> Deoxyribose. 2-Deoxy-D-ribose 5-phosphate + ADP <=> Deoxyribose + ATP (R02750, EC 2.7.1.15). Catalysed by ribokinase: N8J89_05690, N8J89_29020, N8J89_34685, rbsK.
- 3-Oxoacyl-[acyl-carrier protein] <=> (3R)-3-Hydroxyacyl-[acyl-carrier protein]. (3R)-3-Hydroxyacyl-[acyl-carrier protein] + NADP+ <=> 3-Oxoacyl-[acyl-carrier protein] + NADPH + H+ (R02767, EC 1.1.1.100). Catalysed by 3-oxoacyl-[acyl-carrier protein] reductase: N8J89_13080, N8J89_15405, N8J89_20345, N8J89_20405, N8J89_21940, N8J89_24545, N8J89_25845, N8J89_26735, N8J89_29215, fabG, N8J89_40740.
- UDP-N-acetylmuramoyl-L-alanine <=> UDP-N-acetylmuramoyl-L-alanyl-D-glutamate. ATP + UDP-N-acetylmuramoyl-L-alanine + D-Glutamate <=> ADP + Orthophosphate + UDP-N-acetylmuramoyl-L-alanyl-D-glutamate (R02783, EC 6.3.2.9). Catalysed by UDP-N-acetylmuramoylalanine--D-glutamate ligase: murD (N8J89_09950).
- UDP-N-acetylmuramoyl-L-alanyl-gamma-D-glutamyl-L-lysine <=> UDPMurNAc(oyl-L-Ala-D-gamma-Glu-L-Lys-D-Ala-D-Ala). ATP + UDP-N-acetylmuramoyl-L-alanyl-gamma-D-glutamyl-L-lysine + D-Alanyl-D-alanine <=> ADP + Orthophosphate + UDPMurNAc(oyl-L-Ala-D-gamma-Glu-L-Lys-D-Ala-D-Ala) (R04573, EC 6.3.2.10). Catalysed by UDP-N-acetylmuramoyl-tripeptide--D-alanyl-D-alanine ligase: N8J89_09940.
- UDPMurNAc(oyl-L-Ala-D-gamma-Glu-L-Lys-D-Ala-D-Ala) <=> MurAc(oyl-L-Ala-D-gamma-Glu-L-Lys-D-Ala-D-Ala)-diphospho-undecaprenol. UDPMurNAc(oyl-L-Ala-D-gamma-Glu-L-Lys-D-Ala-D-Ala) + di-trans,poly-cis-Undecaprenyl phosphate <=> UMP + MurAc(oyl-L-Ala-D-gamma-Glu-L-Lys-D-Ala-D-Ala)-diphospho-undecaprenol (R05629, EC 2.7.8.13). Catalysed by phospho-N-acetylmuramoyl-pentapeptide-transferase: mraY.
- MurAc(oyl-L-Ala-D-gamma-Glu-L-Lys-D-Ala-D-Ala)-diphospho-undecaprenol <=> Undecaprenyl-diphospho-N-acetylmuramoyl-(N-acetylglucosamine)-L-alanyl-gamma-D-glutamyl-L-lysyl-D-alanyl-D-alanine. MurAc(oyl-L-Ala-D-gamma-Glu-L-Lys-D-Ala-D-Ala)-diphospho-undecaprenol + UDP-N-acetyl-alpha-D-glucosamine <=> Undecaprenyl-diphospho-N-acetylmuramoyl-(N-acetylglucosamine)-L-alanyl-gamma-D-glutamyl-L-lysyl-D-alanyl-D-alanine + UDP (R05662, EC 2.4.1.227). Catalysed by UDP-N-acetylglucosamine--N-acetylmuramyl-(pentapeptide) pyrophosphoryl-undecaprenol N-acetylglucosamine transferase: murG.
- XTP <=> Xanthosine 5'-phosphate. XTP + H2O <=> Xanthosine 5'-phosphate + Diphosphate (R02720, EC 3.6.1.66). Catalysed by XTP/dITP diphosphohydrolase: rdgB.
- Pantetheine <=> Pantetheine 4'-phosphate. ATP + Pantetheine <=> ADP + Pantetheine 4'-phosphate (R02971, EC 2.7.1.33). Catalysed by type III pantothenate kinase: N8J89_01825.
- UDP-N-acetylmuramoyl-L-alanine <=> UDP-N-acetylmuramate. ATP + UDP-N-acetylmuramate + L-Alanine <=> ADP + Orthophosphate + UDP-N-acetylmuramoyl-L-alanine (R03193, EC 6.3.2.8). Catalysed by UDP-N-acetylmuramate--alanine ligase: murC (N8J89_09965).
- O-Acetyl-L-homoserine <=> L-Cystathionine. O-Acetyl-L-homoserine + L-Cysteine <=> L-Cystathionine + Acetate (R03217, EC 2.5.1.48). Catalysed by cystathionine gamma-synthase: N8J89_37260.
- 4-Trimethylammoniobutanal <=> 4-Trimethylammoniobutanoate. 4-Trimethylammoniobutanal + NAD+ + H2O <=> 4-Trimethylammoniobutanoate + NADH + H+ (R03283, EC 1.2.1.3). Catalysed by aldehyde dehydrogenase (NAD+): N8J89_04220, N8J89_13260.
- 2-Carboxy-2,5-dihydro-5-oxofuran-2-acetate <=> 3-Carboxy-cis,cis-muconate (R03307, EC 5.5.1.2). Catalysed by 3-carboxy-cis,cis-muconate cycloisomerase: N8J89_22935.
- 3-Carboxy-cis,cis-muconate <=> 3,4-Dihydroxybenzoate. 3,4-Dihydroxybenzoate + Oxygen <=> 3-Carboxy-cis,cis-muconate (R01631, EC 1.13.11.3). Catalysed by protocatechuate 3,4-dioxygenase, alpha subunit: pcaG (N8J89_22940); protocatechuate 3,4-dioxygenase, beta subunit: pcaH (N8J89_22945).
- 2-Carboxy-2,5-dihydro-5-oxofuran-2-acetate <=> 2-Oxo-2,3-dihydrofuran-5-acetate. 2-Carboxy-2,5-dihydro-5-oxofuran-2-acetate <=> 2-Oxo-2,3-dihydrofuran-5-acetate + CO2 (R03470, EC 4.1.1.44). Catalysed by 4-carboxymuconolactone decarboxylase: pcaC (N8J89_22925).
- 3'-AMP <=> Adenosine. 3'-AMP + H2O <=> Adenosine + Orthophosphate (R01562, EC 3.1.3.6). Catalysed by 5'/3'-nucleotidase: N8J89_22905.
- 3'-UMP <=> Uridine. 3'-UMP + H2O <=> Uridine + Orthophosphate (R01877, EC 3.1.3.6). Catalysed by 5'/3'-nucleotidase: N8J89_22905.
- Carbamate <=> Carbamoyl phosphate. ATP + Carbamate <=> ADP + Carbamoyl phosphate (R01395, EC 6.3.5.5). Catalysed by carbamoyl-phosphate synthase large subunit: carB; carbamoyl-phosphate synthase small subunit: carA.
- D-Allose 6-phosphate <=> D-Allulose 6-phosphate (R09030, EC 5.3.1.6). Catalysed by ribose 5-phosphate isomerase B: N8J89_06830.
- L-Selenocysteine <=> L-Alanine + Hydrogen selenide. L-Selenocysteine + Reduced acceptor <=> Hydrogen selenide + L-Alanine + Acceptor (R03599, EC 4.4.1.16). Catalysed by cysteine desulfurase / selenocysteine lyase: N8J89_14410, N8J89_18305.
- Hydrogen selenide <=> Selenophosphoric acid. ATP + Hydrogen selenide + H2O <=> AMP + Selenophosphoric acid + Orthophosphate (R03595, EC 2.7.9.3). Catalysed by selenide, water dikinase: selD (N8J89_04530).
- Selenophosphoric acid <=> L-Selenocysteinyl-tRNA(Sec). L-Seryl-tRNA(Sec) + Selenophosphoric acid <=> L-Selenocysteinyl-tRNA(Sec) + Orthophosphate (R08219, EC 2.9.1.1). Catalysed by L-seryl-tRNA(Ser) seleniumtransferase: N8J89_13060, N8J89_26115, selA (N8J89_31555).
- 2-Dehydro-3-deoxy-L-fuconate <=> L-Fuconate. L-Fuconate <=> 2-Dehydro-3-deoxy-L-fuconate + H2O (R03688, EC 4.2.1.68). Catalysed by L-fuconate dehydratase: N8J89_02230.
- Phylloquinone <=> Phylloquinol. Phylloquinone + NADH + H+ <=> Phylloquinol + NAD+ (R03816, EC 1.6.5.2). Catalysed by NAD(P)H dehydrogenase (quinone): wrbA; NAD(P)H dehydrogenase (quinone): N8J89_23585, N8J89_28885.
- Glutaminyl-tRNA <=> L-Glutamyl-tRNA(Gln). Glutaminyl-tRNA + L-Glutamate + Orthophosphate + ADP <=> L-Glutamyl-tRNA(Gln) + L-Glutamine + ATP + H2O (R03905, EC 6.3.5.7). Catalysed by aspartyl-tRNA(Asn)/glutamyl-tRNA(Gln) amidotransferase subunit A: N8J89_12055, N8J89_25495, gatA (N8J89_34450); aspartyl-tRNA(Asn)/glutamyl-tRNA(Gln) amidotransferase subunit B: gatB (N8J89_34440); aspartyl-tRNA(Asn)/glutamyl-tRNA(Gln) amidotransferase subunit C: gatC (N8J89_34455).
- 3'-CMP <=> Cytidine. 3'-CMP + H2O <=> Cytidine + Orthophosphate (R02370, EC 3.1.3.6). Catalysed by 5'/3'-nucleotidase: N8J89_22905.
- 2-Hydroxyglutarate <=> 2-Hydroxyglutaryl-CoA. Acetyl-CoA + 2-Hydroxyglutarate <=> Acetate + 2-Hydroxyglutaryl-CoA (R04000, EC 2.8.3.12). Catalysed by glutaconate CoA-transferase, subunit A: N8J89_15215; glutaconate CoA-transferase, subunit B: N8J89_15210.
- 3-Hydroxyisovaleryl-CoA <=> 3-Methylcrotonyl-CoA. 3-Hydroxyisovaleryl-CoA <=> 3-Methylcrotonyl-CoA + H2O (R04137, EC 4.2.1.17). Catalysed by enoyl-CoA hydratase: N8J89_30830, N8J89_34715, N8J89_38775; 3-hydroxyacyl-CoA dehydrogenase / enoyl-CoA hydratase / 3-hydroxybutyryl-CoA epimerase: N8J89_36570.
- Globoside <=> alpha-D-Galactosyl-(1->4)-beta-D-galactosyl-(1->4)-beta-D-glucosyl-(1<->1)-ceramide. alpha-D-Galactosyl-(1->4)-beta-D-galactosyl-(1->4)-beta-D-glucosyl-(1<->1)-ceramide + N-Acetyl-D-galactosamine <=> Globoside + H2O (R04184, EC 3.2.1.52). Catalysed by hexosaminidase: N8J89_02475, N8J89_05760, N8J89_31695.
- alpha-D-Galactosyl-(1->4)-beta-D-galactosyl-(1->4)-beta-D-glucosyl-(1<->1)-ceramide <=> Lactosylceramide. alpha-D-Galactosyl-(1->4)-beta-D-galactosyl-(1->4)-beta-D-glucosyl-(1<->1)-ceramide + H2O <=> D-Galactose + Lactosylceramide (R03618, EC 3.2.1.22). Catalysed by alpha-galactosidase: N8J89_05855, N8J89_09875, N8J89_12355, N8J89_15070, N8J89_17395.
- (2S,3S)-3-Hydroxy-2-methylbutanoyl-CoA <=> 2-Methylacetoacetyl-CoA. (2S,3S)-3-Hydroxy-2-methylbutanoyl-CoA + NAD+ <=> 2-Methylacetoacetyl-CoA + NADH + H+ (R04203, EC 1.1.1.35). Catalysed by 3-hydroxyacyl-CoA dehydrogenase / enoyl-CoA hydratase / 3-hydroxybutyryl-CoA epimerase: N8J89_36570.
- (2S,3S)-3-Hydroxy-2-methylbutanoyl-CoA <=> 2-Methylbut-2-enoyl-CoA. (2S,3S)-3-Hydroxy-2-methylbutanoyl-CoA <=> 2-Methylbut-2-enoyl-CoA + H2O (R04204, EC 4.2.1.17). Catalysed by enoyl-CoA hydratase: N8J89_30830, N8J89_34715, N8J89_38775; 3-hydroxyacyl-CoA dehydrogenase / enoyl-CoA hydratase / 3-hydroxybutyryl-CoA epimerase: N8J89_36570.
- 2-Methylbut-2-enoyl-CoA <=> (S)-2-Methylbutanoyl-CoA. (S)-2-Methylbutanoyl-CoA + Acceptor <=> 2-Methylbut-2-enoyl-CoA + Reduced acceptor (R03172, EC 1.3.8.5, 1.3.8.7). Catalysed by acyl-CoA dehydrogenase: N8J89_22185, N8J89_24890, N8J89_28810, N8J89_29235, N8J89_39650; short-chain 2-methylacyl-CoA dehydrogenase: N8J89_26075.
- O-1-Alk-1-enyl-2-acyl-sn-glycero-3-phosphoethanolamine <=> 1-Alkenyl-2-acylglycerol. O-1-Alk-1-enyl-2-acyl-sn-glycero-3-phosphoethanolamine + H2O <=> 1-Alkenyl-2-acylglycerol + Ethanolamine phosphate (R07381, EC 3.1.4.3). Catalysed by phospholipase C: N8J89_06530.
- N-Acetyl-D-galactosaminyl-(N-acetylneuraminyl)-D-galactosyl-D-glucosylceramide <=> GM3. N-Acetyl-D-galactosaminyl-(N-acetylneuraminyl)-D-galactosyl-D-glucosylceramide + H2O <=> GM3 + N-Acetyl-D-galactosamine (R04586, EC 3.2.1.52). Catalysed by hexosaminidase: N8J89_02475, N8J89_05760, N8J89_31695.
- 3-(3-Hydroxyphenyl)propanoic acid <=> 3-(2,3-Dihydroxyphenyl)propanoate. 3-(3-Hydroxyphenyl)propanoic acid + Oxygen + NADH + H+ <=> 3-(2,3-Dihydroxyphenyl)propanoate + H2O + NAD+ (R06786, EC 1.14.13.127). Catalysed by 3-(3-hydroxy-phenyl)propionate hydroxylase: N8J89_37950.
- Phenylpropanoate <=> cis-3-(Carboxy-ethyl)-3,5-cyclo-hexadiene-1,2-diol. Phenylpropanoate + Oxygen + NADH + H+ <=> cis-3-(Carboxy-ethyl)-3,5-cyclo-hexadiene-1,2-diol + NAD+ (R06782, EC 1.14.12.19). Catalysed by 3-phenylpropionate/trans-cinnamate dioxygenase ferredoxin component: N8J89_14400, N8J89_23400.
- 5-Hydroxyindoleacetaldehyde <=> 5-Hydroxyindoleacetate. 5-Hydroxyindoleacetaldehyde + NAD+ + H2O <=> 5-Hydroxyindoleacetate + H+ + NADH (R04903, EC 1.2.1.3). Catalysed by aldehyde dehydrogenase (NAD+): N8J89_04220, N8J89_13260.
- Se-Methyl-L-selenocysteine <=> Methaneselenol. Se-Methyl-L-selenocysteine + H2O <=> Pyruvate + Ammonia + Methaneselenol (R09366, EC 4.4.1.1). Catalysed by cystathionine gamma-lyase: N8J89_34230.
- L-Selenocysteine <=> L-Selenocystathionine. O-Phosphorylhomoserine + L-Selenocysteine <=> L-Selenocystathionine + Orthophosphate (R04944, EC 2.5.1.48). Catalysed by cystathionine gamma-synthase: N8J89_37260.
- Selenohomocysteine <=> L-Selenomethionine. Selenohomocysteine + 5-Methyltetrahydropteroyltri-L-glutamate <=> L-Selenomethionine + Tetrahydropteroyltri-L-glutamate (R09365, EC 2.1.1.13, 2.1.1.14). Catalysed by 5-methyltetrahydrofolate--homocysteine methyltransferase: metH; 5-methyltetrahydropteroyltriglutamate--homocysteine methyltransferase: metE.
- L-Selenomethionine <=> Methaneselenol. L-Selenomethionine + H2O <=> Methaneselenol + Ammonia + 2-Oxobutanoate (R04770, EC 4.4.1.1, 4.4.1.11). Catalysed by cystathionine gamma-lyase: N8J89_34230; methionine-gamma-lyase: N8J89_13760, N8J89_29060.
- L-Selenomethionine <=> Selenomethionyl-tRNA(Met). ATP + L-Selenomethionine + tRNA(Met) <=> AMP + Diphosphate + Selenomethionyl-tRNA(Met) (R04773, EC 6.1.1.10). Catalysed by methionyl-tRNA synthetase: metG (N8J89_40555).
- L-Selenocysteine <=> L-Selenocystathionine. O-Succinyl-L-homoserine + L-Selenocysteine <=> L-Selenocystathionine + Succinate (R04946, EC 2.5.1.48). Catalysed by cystathionine gamma-synthase: N8J89_37260.
- GA2 <=> Lactosylceramide. GA2 + H2O <=> Lactosylceramide + N-Acetyl-D-galactosamine (R03492, EC 3.2.1.52). Catalysed by hexosaminidase: N8J89_02475, N8J89_05760, N8J89_31695.
- Guanosine 3'-phosphate <=> Guanosine. Guanosine 3'-phosphate + H2O <=> Guanosine + Orthophosphate (R02148, EC 3.1.3.6). Catalysed by 5'/3'-nucleotidase: N8J89_22905.
- trans-3-Chloroacrylic acid <=> trans-3-Chloroallyl aldehyde. trans-3-Chloroallyl aldehyde + H2O <=> trans-3-Chloroacrylic acid + 2 H+ (R05237, EC 1.2.1.3). Catalysed by aldehyde dehydrogenase (NAD+): N8J89_04220, N8J89_13260.
- trans-3-Chloroallyl aldehyde <=> trans-3-Chloro-2-propene-1-ol. trans-3-Chloro-2-propene-1-ol + NAD+ <=> trans-3-Chloroallyl aldehyde + NADH + H+ (R05233, EC 1.1.1.1). Catalysed by S-(hydroxymethyl)glutathione dehydrogenase / alcohol dehydrogenase: N8J89_13250; alcohol dehydrogenase, propanol-preferring: N8J89_03585, N8J89_41260.
- cis-3-Chloroacrylic acid <=> cis-3-Chloroallyl aldehyde. cis-3-Chloroallyl aldehyde + H2O <=> cis-3-Chloroacrylic acid + 2 H+ (R05238, EC 1.2.1.3). Catalysed by aldehyde dehydrogenase (NAD+): N8J89_04220, N8J89_13260.
- cis-3-Chloroallyl aldehyde <=> cis-3-Chloro-2-propene-1-ol. cis-3-Chloro-2-propene-1-ol + NAD+ <=> cis-3-Chloroallyl aldehyde + NADH + H+ (R05234, EC 1.1.1.1). Catalysed by S-(hydroxymethyl)glutathione dehydrogenase / alcohol dehydrogenase: N8J89_13250; alcohol dehydrogenase, propanol-preferring: N8J89_03585, N8J89_41260.
- Chloroacetic acid <=> Chloroacetaldehyde. Chloroacetaldehyde + NAD+ + H2O <=> Chloroacetic acid + NADH + H+ (R05286, EC 1.2.1.3). Catalysed by aldehyde dehydrogenase (NAD+): N8J89_04220, N8J89_13260.
- Chloroacetic acid <=> Glycolate. Chloroacetic acid + H2O <=> Glycolate + Hydrochloric acid (R05287, EC 3.8.1.3). Catalysed by haloacetate dehalogenase: N8J89_10670, N8J89_18970, N8J89_27785.
- Adipate semialdehyde <=> Adipate. Adipate semialdehyde + NADP+ + H2O <=> Adipate + NADPH + H+ (R05099, EC 1.2.1.4). Catalysed by NADP-dependent aldehyde dehydrogenase: N8J89_10455.
- 2-Chloromaleylacetate <=> 2-Maleylacetate. 2-Chloromaleylacetate + NADH <=> 2-Maleylacetate + NAD+ + Cl- (R05355, EC 1.3.1.32). Catalysed by maleylacetate reductase: N8J89_15195.
- D-Galactarate <=> 5-Dehydro-4-deoxy-D-glucarate. D-Galactarate <=> 5-Dehydro-4-deoxy-D-glucarate + H2O (R05608, EC 4.2.1.42). Catalysed by L-talarate/galactarate dehydratase: N8J89_19385.
- Cobalt-precorrin 3 <=> Cobalt-precorrin 4. Cobalt-precorrin 3 + S-Adenosyl-L-methionine <=> Cobalt-precorrin 4 + S-Adenosyl-L-homocysteine (R05809, EC 2.1.1.131). Catalysed by precorrin-2 C20-methyltransferase / precorrin-3B C17-methyltransferase: N8J89_31460.
- L-Allothreonine <=> Glycine. L-Allothreonine <=> Glycine + Acetaldehyde (R06171, EC 4.1.2.48). Catalysed by threonine aldolase: N8J89_40425.
- (R,R)-Tartaric acid <=> 2-Hydroxy-3-oxosuccinate. (R,R)-Tartaric acid + NAD+ <=> 2-Hydroxy-3-oxosuccinate + NADH + H+ (R06180, EC 1.1.1.93). Catalysed by tartrate dehydrogenase/decarboxylase / D-malate dehydrogenase: N8J89_27790.
- 7,9,12-Decaketide intermediate 6 <=> 12-Deoxyaklanonic acid (R09326). Catalysed by cyclase: N8J89_20415.
- 1D-chiro-Inositol <=> 1-Keto-D-chiro-inositol. 1D-chiro-Inositol + NAD+ <=> 1-Keto-D-chiro-inositol + NADH + H+ (R09951, EC 1.1.1.369). Catalysed by myo-inositol 2-dehydrogenase / D-chiro-inositol 1-dehydrogenase: N8J89_40140.
- Linamarin <=> Acetone cyanohydrin. Linamarin + H2O <=> Acetone cyanohydrin + beta-D-Glucose (R10040, EC 3.2.1.21). Catalysed by beta-glucosidase: N8J89_07275, N8J89_11385, N8J89_12990, N8J89_17230, N8J89_17440, N8J89_35530; beta-glucosidase: N8J89_00175, N8J89_17010, N8J89_23160, N8J89_28160.
- L-Allothreonine <=> L-2-Amino-3-oxobutanoic acid. L-Allothreonine + NADP+ <=> L-2-Amino-3-oxobutanoic acid + NADPH + H+ (R10851, EC 1.1.1.381). Catalysed by 3-hydroxy acid dehydrogenase / malonic semialdehyde reductase: N8J89_06665.
- (S)-2-Aminobutanoate <=> 2-Oxobutanoate. (S)-2-Aminobutanoate + 2-Oxoglutarate <=> 2-Oxobutanoate + L-Glutamate (R10991, EC 2.6.1.42). Catalysed by branched-chain amino acid aminotransferase: N8J89_09185.
- (S)-2-Aminobutanoate <=> gamma-L-Glutamyl-L-2-aminobutyrate. ATP + L-Glutamate + (S)-2-Aminobutanoate <=> ADP + Orthophosphate + gamma-L-Glutamyl-L-2-aminobutyrate (R10993, EC 6.3.2.2). Catalysed by glutamate---cysteine ligase: egtA.
- Bilirubin <=> Biliverdin. Bilirubin + Oxidised coenzyme F420-(gamma-Glu)n <=> Biliverdin + Reduced coenzyme F420-(gamma-Glu)n (R12481, EC 1.3.98.-). Catalysed by F420H(2)-dependent biliverdin reductase: N8J89_29025.
- Daidzin <=> Daidzein. Daidzin + H2O <=> Daidzein + beta-D-Glucose (R13051, EC 3.2.1.21). Catalysed by beta-glucosidase: N8J89_07275, N8J89_11385, N8J89_12990, N8J89_17230, N8J89_17440, N8J89_35530; beta-glucosidase: N8J89_00175, N8J89_17010, N8J89_23160, N8J89_28160.
- 2-Aminoethylphosphonate <=> Phosphonoacetaldehyde. 2-Aminoethylphosphonate + Oxygen + H2O <=> Phosphonoacetaldehyde + Ammonia + Hydrogen peroxide (R13389, EC 1.5.3.27). Catalysed by 2-(methylaminoethyl)phosphonate oxidase: N8J89_10380.
- Acyl-[acyl-carrier protein] + Malonyl-[acyl-carrier protein] <=> 3-Oxoacyl-[acyl-carrier protein] + CO2 + Acyl-carrier protein (R02768, EC 2.3.1.179). Catalysed by 3-oxoacyl-[acyl-carrier-protein] synthase II: fabF, N8J89_08620, N8J89_19805, N8J89_29865, N8J89_38170.

Other genes on the map:
- N8J89_05290: acyl-CoA desaturase [K00507; EC 1.14.19.1]
- N8J89_23780: acyl-CoA desaturase [K00507; EC 1.14.19.1]
- N8J89_37545: acyl-CoA desaturase [K00507; EC 1.14.19.1]
- N8J89_13170: nuclear transport factor 2 family protein [K01822; EC 5.3.3.1]
- atpB (N8J89_35210): F0F1 ATP synthase subunit A [K02108]
- N8J89_35200: F0F1 ATP synthase subunit B [K02109]
- atpE (N8J89_35205): ATP synthase F0 subunit C [K02110]
- atpA (N8J89_35190): F0F1 ATP synthase subunit alpha [K02111; EC 7.1.2.2, 7.2.2.1]
- atpD (N8J89_35180): F0F1 ATP synthase subunit beta [K02112; EC 7.1.2.2, 7.2.2.1]
- N8J89_35195: F0F1 ATP synthase subunit delta [K02113]
- N8J89_35170: F0F1 ATP synthase subunit epsilon [K02114]
- N8J89_35185: F0F1 ATP synthase subunit gamma [K02115]
- ctaD (N8J89_20225): cytochrome c oxidase subunit I [K02274; EC 7.1.1.9]
- ctaD (N8J89_35570): cytochrome c oxidase subunit I [K02274; EC 7.1.1.9]
- N8J89_09280: cytochrome c oxidase subunit II [K02275; EC 7.1.1.9]
- N8J89_09305: heme-copper oxidase subunit III [K02276; EC 7.1.1.9]
- N8J89_32780: penicillin-binding protein 2 [K03587; EC 3.4.16.4]
- N8J89_10945: NAD(P)/FAD-dependent oxidoreductase [K03885; EC 1.6.5.9]
- N8J89_22585: NAD(P)/FAD-dependent oxidoreductase [K03885; EC 1.6.5.9]
- N8J89_37395: NAD(P)/FAD-dependent oxidoreductase [K03885; EC 1.6.5.9]
- N8J89_09310: cytochrome c [K03889; EC 7.1.1.8]
- N8J89_09315: ubiquinol-cytochrome c reductase iron-sulfur subunit [K03890; EC 7.1.1.8]
- N8J89_09320: cytochrome bc complex cytochrome b subunit [K03891; EC 7.1.1.8]
- N8J89_00125: penicillin-binding protein 2 [K05364]
- N8J89_04100: D-alanyl-D-alanine carboxypeptidase [K07258; EC 3.4.16.4]
- dacB (N8J89_01715): D-alanyl-D-alanine carboxypeptidase/D-alanyl-D-alanine-endopeptidase [K07259; EC 3.4.16.4, 3.4.21.-]
- dacB (N8J89_32225): D-alanyl-D-alanine carboxypeptidase/D-alanyl-D-alanine-endopeptidase [K07259; EC 3.4.16.4, 3.4.21.-]
- N8J89_03425: M15 family metallopeptidase [K07260; EC 3.4.17.14]
- N8J89_39490: D-alanyl-D-alanine carboxypeptidase family protein [K07260; EC 3.4.17.14]
- N8J89_12065: lysine N(6)-hydroxylase/L-ornithine N(5)-oxygenase family protein [K10531; EC 1.14.13.195, 1.14.13.196]
- N8J89_40280: glucose 1-dehydrogenase [K22969; EC 1.1.1.47]
- N8J89_09285: cytochrome c oxidase subunit 4 [K27109; EC 7.1.1.9]

The pathway described above: Metabolic pathways - Crossiella sp. CA-258035
KEGG pathway cros01100

Modules complete in this genome:
- Valine/isoleucine biosynthesis, pyruvate => valine / 2-oxobutanoate => isoleucine (M00019)
- Serine biosynthesis, glycerate-3P => serine (M00020)
- Tetrahydrofolate biosynthesis, GTP => THF (M00126)
- C10-C20 isoprenoid biosynthesis, bacteria (M00364)
- C10-C20 isoprenoid biosynthesis, archaea (M00365)
- Histidine biosynthesis, PRPP => histidine (M00026)
- Ornithine biosynthesis, glutamate => ornithine (M00028)
- De novo purine biosynthesis, PRPP + glutamine => IMP (M00048)
- Adenine ribonucleotide biosynthesis, IMP => ADP,ATP (M00049)
- Guanine ribonucleotide biosynthesis, IMP => GDP,GTP (M00050)
- Pyrimidine ribonucleotide biosynthesis, UMP => UDP/UTP,CDP/CTP (M00052)
- Polyamine biosynthesis, arginine => ornithine => putrescine (M00134)
- Deoxyribonucleotide biosynthesis, ADP/GDP/CDP/UDP => dATP/dGTP/dCTP/dUTP (M00053)
- beta-Oxidation, acyl-CoA synthesis (M00086)
- Cysteine biosynthesis, homocysteine + serine => cysteine (M00338)
- NADH:quinone oxidoreductase, prokaryotes (M00144)
- Succinate dehydrogenase, prokaryotes (M00149)
- Citrate cycle, first carbon oxidation, oxaloacetate => 2-oxoglutarate (M00010)
- Citrate cycle, second carbon oxidation, 2-oxoglutarate => oxaloacetate (M00011)
- Glycolysis, core module involving three-carbon compounds (M00002)
- Gluconeogenesis, oxaloacetate => fructose-6P (M00003)
- Pentose phosphate pathway (Pentose phosphate cycle) (M00004)
- PRPP biosynthesis, ribose-5P => PRPP (M00005)
- Pentose phosphate pathway, oxidative phase, glucose-6P => ribulose-5P (M00006)
- Glycolysis (Embden-Meyerhof pathway), glucose => pyruvate (M00001)
- NAD biosynthesis, aspartate => quinolinate => NAD (M00115)
- Pantothenate biosynthesis, valine/L-aspartate => pantothenate (M00119)
- Pentose phosphate pathway, non-oxidative phase, fructose-6P => ribose-5P (M00007)
- Entner-Doudoroff pathway, glucose-6P => glyceraldehyde-3P + pyruvate (M00008)
- Citrate cycle (TCA cycle, Krebs cycle) (M00009)
- Proline biosynthesis, glutamate => proline (M00015)
- Lysine biosynthesis, succinyl-DAP pathway, aspartate => lysine (M00016)
- Threonine biosynthesis, aspartate => homoserine => threonine (M00018)
- Coenzyme A biosynthesis, pantothenate => CoA (M00120)
- Biotin biosynthesis, pimeloyl-ACP/CoA => biotin (M00123)
- C5 isoprenoid biosynthesis, non-mevalonate pathway (M00096)
- Lycopene biosynthesis, geranylgeranyl-PP => lycopene (M00097)
- Propanoyl-CoA metabolism, propanoyl-CoA => succinyl-CoA (M00741)
- Type II polyketide backbone biosynthesis, acyl-CoA + malonyl-CoA => polyketide (M00778)
- Purine degradation, xanthine => urea (M00546)
- Cytochrome bc1 complex respiratory unit (M00151)
- Cytochrome c oxidase, prokaryotes (M00155)
- Betaine biosynthesis, choline => betaine (M00555)
- Glycine cleavage system (M00621)
- Galactose degradation, Leloir pathway, galactose => alpha-D-glucose-1P (M00632)
- UDP-Gal biosynthesis, Gal => UDP-Gal (M00554)
- Dissimilatory nitrate reduction, nitrate => ammonia (M00530)
- Isoleucine biosynthesis, threonine => 2-oxobutanoate => isoleucine (M00570)
- F-type ATPase, prokaryotes and chloroplasts (M00157)
- Leucine biosynthesis, 2-oxoisovalerate => 2-oxoisocaproate (M00432)
- Pyruvate oxidation, pyruvate => acetyl-CoA (M00307)
- beta-Oxidation (M00087)
- Phosphatidylcholine (PC) biosynthesis, PE => PC (M00091)
- Phosphatidylethanolamine (PE) biosynthesis, PA => PS => PE (M00093)
- Arginine biosynthesis, ornithine => arginine (M00844)
- Siroheme biosynthesis, glutamyl-tRNA => siroheme (M00846)
- dTDP-D-forosamine biosynthesis (M00802)
- dTDP-L-Rha biosynthesis, Glc-1P => dTDP-L-Rha (M00793)
- Glycogen biosynthesis, glucose-1P => glycogen/starch (M00854)
- Lipoic acid biosynthesis, plants and bacteria, octanoyl-ACP => dihydrolipoyl-E2/H (M00881)
- Pyrimidine deoxyribonucleotide biosynthesis, UDP => dTTP (M00938)
- Proline degradation, proline => glutamate (M00970)
- Proline metabolism (M00972)
- Heme biosynthesis, bacteria, glutamyl-tRNA => coproporphyrin III => heme (M00926)
- UDP-GlcNAc biosynthesis, prokaryotes, Fru-6P => UDP-GlcNAc (M00909)
- Adenine ribonucleotide degradation, AMP => Urate (M00958)
- Pyridoxal phosphate biosynthesis, R5P + glyceraldehyde-3P + glutamine => pyridoxal-P (M00916)
- UDP-MurNAc biosynthesis, Fru-6P => UDP-MurNAc (M00995)
- Ornithine-ammonia cycle (M00978)
- Galactofuranan biosynthesis, decaprenyl phosphate + UDP-GlcNAc (+ dTDP-Rha/UDP-Galf) => GL-5 (M00888)
- GDP-D-Rha4N biosynthesis, Fru-6P => GDP-D-Rha4N (M01006)
- UDP-Galf biosynthesis, UDP-Glc => UDP-Galf (M01004)
- GDP-Man biosynthesis, Fru-6P => GDP-Man (M01000)

Related pathways:
- Glycolysis / Gluconeogenesis; Citrate cycle (TCA cycle); Pentose phosphate pathway; Pentose and glucuronate interconversions; Fructose and mannose metabolism; Galactose metabolism; Ascorbate and aldarate metabolism; Fatty acid biosynthesis; Fatty acid degradation; Ubiquinone and other terpenoid-quinone biosynthesis; Oxidative phosphorylation; Arginine biosynthesis; Purine metabolism; Pyrimidine metabolism; Alanine, aspartate and glutamate metabolism; Tetracycline biosynthesis; Glycine, serine and threonine metabolism; Monobactam biosynthesis; Cysteine and methionine metabolism; Valine, leucine and isoleucine degradation; Valine, leucine and isoleucine biosynthesis; Lysine biosynthesis; Lysine degradation; Penicillin and cephalosporin biosynthesis; Arginine and proline metabolism; Carbapenem biosynthesis; Prodigiosin biosynthesis; Histidine metabolism; Tyrosine metabolism; Phenylalanine metabolism; Chlorocyclohexane and chlorobenzene degradation; Benzoate degradation; Fluorobenzoate degradation; Tryptophan metabolism; Phenylalanine, tyrosine and tryptophan biosynthesis; Novobiocin biosynthesis; Phenazine biosynthesis; beta-Alanine metabolism; Taurine and hypotaurine metabolism; Selenocompound metabolism; Cyanoamino acid metabolism; D-Amino acid metabolism; Glutathione metabolism; Starch and sucrose metabolism; Other glycan degradation; Other types of O-glycan biosynthesis; Mannose type O-glycan biosynthesis; Amino sugar and nucleotide sugar metabolism; Streptomycin biosynthesis; Polyketide sugar unit biosynthesis; Acarbose and validamycin biosynthesis; Lipopolysaccharide biosynthesis; O-Antigen nucleotide sugar biosynthesis; O-Antigen repeat unit biosynthesis; Exopolysaccharide biosynthesis; Peptidoglycan biosynthesis; Teichoic acid biosynthesis; Glycerolipid metabolism; Inositol phosphate metabolism; Glycerophospholipid metabolism; Ether lipid metabolism; alpha-Linolenic acid metabolism; Sphingolipid metabolism; Pyruvate metabolism; Dioxin degradation; Xylene degradation; Toluene degradation; Chloroalkane and chloroalkene degradation; Naphthalene degradation; Aminobenzoate degradation; Glyoxylate and dicarboxylate metabolism; Nitrotoluene degradation; Propanoate metabolism; Styrene degradation; Butanoate metabolism; C5-Branched dibasic acid metabolism; One carbon pool by folate; Methane metabolism; Thiamine metabolism; Riboflavin metabolism; Vitamin B6 metabolism; Nicotinate and nicotinamide metabolism; Pantothenate and CoA biosynthesis; Biotin metabolism; Lipoic acid metabolism; Folate biosynthesis; Porphyrin metabolism; Terpenoid backbone biosynthesis; Carotenoid biosynthesis; Pinene, camphor and geraniol degradation; Sesquiterpenoid and triterpenoid biosynthesis; Nitrogen metabolism; Sulfur metabolism; Caprolactam degradation; Degradation of flavonoids; Steroid degradation; Biosynthesis of various other secondary metabolites; Biosynthesis of various antibiotics; Biosynthesis of various plant secondary metabolites; Biosynthesis of unsaturated fatty acids; Biosynthesis of siderophore group nonribosomal peptides; Biosynthesis of vancomycin group antibiotics; Biosynthesis of type II polyketide backbone; Biosynthesis of type II polyketide products; Biosynthesis of enediyne antibiotics
